Pantothenate and CoA biosynthesis - Acinetobacter sp. Z1
KEGG pathway acik00770
Organism: Acinetobacter sp. Z1 (Prokaryotes > Bacteria > other Gammaproteobacteria > Acinetobacter)
Projected from a reference pathway through KEGG orthologs, so not all of it need apply to this organism.
Only part of this genome's gene assignments is listed here.
Class: Metabolism > Metabolism of cofactors and vitamins

## Pantothenate biosynthesis, valine/L-aspartate => pantothenate (module M00119, partly present)
1) L-Valine <=> 3-Methyl-2-oxobutanoic acid. L-Valine + 2-Oxoglutarate <=> 3-Methyl-2-oxobutanoic acid + L-Glutamate (R01214, EC 2.6.1.42). Catalysed by branched-chain amino acid aminotransferase: NGC85_02980.
2) 3-Methyl-2-oxobutanoic acid => 2-Dehydropantoate. 5,10-Methylenetetrahydrofolate + 3-Methyl-2-oxobutanoic acid + H2O <=> Tetrahydrofolate + 2-Dehydropantoate (R01226, EC 2.1.2.11). Catalysed by 3-methyl-2-oxobutanoate hydroxymethyltransferase: panB (NGC85_13760).
3) 2-Dehydropantoate <=> (R)-Pantoate. Reaction R02472.
4) New starting compound: L-Aspartate => beta-Alanine. Reaction R00489.
5) (R)-Pantoate + beta-Alanine => Pantothenate. ATP + (R)-Pantoate + beta-Alanine <=> AMP + Diphosphate + Pantothenate (R02473, EC 6.3.2.1). Catalysed by pantoate--beta-alanine ligase: panC (NGC85_13755).

## Further reactions
  Pantetheine 4'-phosphate <=> Dephospho-CoA. ATP + Pantetheine 4'-phosphate <=> Diphosphate + Dephospho-CoA (R03035, EC 2.7.7.3). Catalysed by pantetheine-phosphate adenylyltransferase: coaD (NGC85_12575).
  Pantetheine 4'-phosphate <=> Dephospho-CoA. Dephospho-CoA + H2O <=> Pantetheine 4'-phosphate + AMP (R03036, EC 3.6.1.9). Catalysed by nucleoside triphosphate diphosphatase: mazG (NGC85_13780).
  Pyruvate => (S)-2-Acetolactate. (S)-2-Acetolactate + CO2 <=> 2 Pyruvate (R00226, EC 2.2.1.6). Catalysed by acetolactate synthase I/III small subunit: ilvN (NGC85_14065).
  (S)-2-Acetolactate => (R)-2,3-Dihydroxy-3-methylbutanoate. (R)-2,3-Dihydroxy-3-methylbutanoate + NADP+ <=> (S)-2-Acetolactate + NADPH + H+ (R04439, EC 1.1.1.86). Catalysed by ketol-acid reductoisomerase: ilvC (NGC85_14060).
  (R)-2,3-Dihydroxy-3-methylbutanoate => 3-Methyl-2-oxobutanoic acid. (R)-2,3-Dihydroxy-3-methylbutanoate <=> 3-Methyl-2-oxobutanoic acid + H2O (R04441, EC 4.2.1.9). Catalysed by dihydroxy-acid dehydratase: ilvD (NGC85_00150).

## Modules complete in this genome
  Valine/isoleucine biosynthesis, pyruvate => valine / 2-oxobutanoate => isoleucine (M00019)
  Coenzyme A biosynthesis, pantothenate => CoA (M00120)
